Lactobacillus salivarius strain CCuG47825 (Tjmoutinho/Lactobacillus): superpathway of chorismate metabolism
Organism: Ligilactobacillus salivarius
3 reactions and 2 genes.
The model file names no subsystems; reactions are grouped by the subsystem or pathway that their identifiers have in BiGG, VMH, KEGG or MetaCyc, so a group may be only a fragment of its pathway.

reaction | equation | compartment | EC | gene rule | PMID
rxn00299_c: GTP 7,8-8,9-dihydrolase | H2O + GTP -> Formate + H+ + 7,8-Dihydroneopterin 3'-triphosphate | cytosol | 3.5.4.16 | 1624__SBML_DOT>SBML_DOT__peg_._962 or 1624__SBML_DOT>SBML_DOT__peg_._963 | -
rxn08333_c: 1,4-dihydroxy-2-naphthoate octaprenyltransferase | 1-4-Dihydroxy-2-naphthoate + Farnesylfarnesylgeraniol -> CO2 + PPi + 2-Demethylmenaquinol 8 | cytosol | 2.5.1.74 | - | -
rxn08130_c: S-adenosylmethione:2-demthylmenaquinole methyltransferase (menaquinone 8) | S-Adenosyl-L-methionine + 2-Demethylmenaquinol 8 -> S-Adenosyl-homocysteine + H+ + Menaquinol 8 | cytosol | 2.1.1.163 | - | -

Genes: 1624__SBML_DOT>SBML_DOT__peg_._962, 1624__SBML_DOT>SBML_DOT__peg_._963